Pentose phosphate pathway in Buchnera aphidicola str. Ak (Acyrthosiphon kondoi)
Subsystem of KBase model GCF_000225445.1, a genome-scale metabolic model of Buchnera aphidicola str. Ak (Acyrthosiphon kondoi). It holds 10 reactions and 9 genes.
The model file names no subsystems; reactions are grouped by the subsystem or pathway that their identifiers have in BiGG, VMH, KEGG or MetaCyc, so a group may be only a fragment of its pathway.

- Glyceraldehyde3-phosphate + Sedoheptulose7-phosphate ⇌ D-fructose-6-phosphate + D-Erythrose4-phosphate in the cytosol. sedoheptulose-7-phosphate:D-glyceraldehyde-3-phosphate glyceronetransferase (EC 2.2.1.2), encoded by BAKON_RS00470.
- deoxyribose-1-phosphate ⇌ deoxyribose-5-phosphate in the cytosol. 2-Deoxy-D-ribose 1-phosphate 1,5-phosphomutase (EC 5.4.2.7), encoded by BAKON_RS02755.
- Glyceraldehyde3-phosphate + Sedoheptulose7-phosphate ⇌ ribose-5-phosphate + D-Xylulose5-phosphate in the cytosol. Sedoheptulose-7-phosphate:D-glyceraldehyde-3-phosphate glycolaldehyde transferase (EC 2.2.1.1), encoded by BAKON_RS00475.
- ribose-5-phosphate ⇌ D-Ribulose5-phosphate in the cytosol. D-ribose-5-phosphate aldose-ketose-isomerase (EC 5.3.1.6), encoded by BAKON_RS02095.
- D-Ribulose5-phosphate ⇌ D-Xylulose5-phosphate in the cytosol. D-Ribulose-5-phosphate 3-epimerase (EC 5.1.3.1), encoded by BAKON_RS02725.
- ATP + ribose-5-phosphate ⇌ AMP + H+ + PRPP in the cytosol. ATP:D-ribose-5-phosphate diphosphotransferase (EC 2.7.6.1), encoded by BAKON_RS00865.
- Ribose 1-phosphate ⇌ ribose-5-phosphate in the cytosol. D-Ribose 1,5-phosphomutase (EC 5.4.2.2, 5.4.2.7), encoded by BAKON_RS02755.
- NADP + beta-D-Glucose 6-phosphate ⇌ NADPH + H+ + 6-phospho-D-glucono-1-5-lactone in the cytosol. beta-D-Glucose-6-phosphate:NADP+ 1-oxoreductase (EC 1.1.1.49), encoded by BAKON_RS01620.
- H2O + 6-phospho-D-glucono-1-5-lactone → H+ + 6-Phospho-D-gluconate in the cytosol. 6-Phospho-D-glucono-1,5-lactone lactonohydrolase (EC 3.1.1.31), encoded by BAKON_RS01485.
- NADP + 6-Phospho-D-gluconate → NADPH + CO2 + D-Ribulose5-phosphate in the cytosol. 6-Phospho-D-gluconate:NADP+ 2-oxidoreductase (decarboxylating) (EC 1.1.1.351, 1.1.1.44), encoded by BAKON_RS00545.

Genes: BAKON_RS02095, BAKON_RS02725, BAKON_RS01485, BAKON_RS00470, BAKON_RS02755, BAKON_RS00865, BAKON_RS00545, BAKON_RS00475, BAKON_RS01620